Path2Models BMID000000142637: Fatty acid biosynthesis
Organism: Streptomyces sp. PAMC26508
37 reactions and 24 genes.
The model assigns no subsystems; reactions are grouped by the KEGG pathway of their KEGG reaction, so a group may be only a fragment of its pathway. Arrows are two-way because the pipeline did not curate directions.

1. Butyryl-[acyl-carrier protein]:malonyl-CoA C-acyltransferase(decarboxylating, oxoacyl- and enoyl-reducing and thioester-hydrolysing) (MNXR1844_i), EC 1.3.1.10
   H(+) + But-2-enoyl-[acyl-carrier protein] + NADPH <-> Butyryl-[acp] + NADP(+)  (intracellular)
   Genes: F750_1295 or F750_1673

2. butyryl-[acyl-carrier protein]:malonyl-[acyl-carrier-protein] C-acyltransferase (decarboxylating) (MNXR36125_i), EC 2.3.1.179, 2.3.1.180, 2.3.1.41, 2.3.1.85, 2.3.1.86
   CO(2) + 3-Oxohexanoyl-[acp] + holo-[acyl-carrier protein] <-> carboxyacetyl-[acyl-carrier protein] + Butyryl-[acp]  (intracellular)
   Genes: F750_2264 or F750_5765

3. Butyryl-[acyl-carrier protein]:malonyl-CoA C-acyltransferase(decarboxylating, oxoacyl- and enoyl-reducing) (MNXR1843_i), EC 1.3.1.9, 2.3.1.86
   H(+) + NADH(2-) + But-2-enoyl-[acyl-carrier protein] <-> Butyryl-[acp] + NAD(+)  (intracellular)
   Genes: F750_1673 or F750_1295

4. R07765 (MNXR1839_i), EC 1.3.1.93
   H(+) + NADH(2-) + (2E)-Octadecenoyl-[acp] <-> Octadecanoyl-[acyl-carrier protein] + NAD(+)  (intracellular)
   Genes: F750_1673

5. Acyl-[acyl-carrier-protein],hydrogen-donor:oxygen oxidoreductase (MNXR59480_i), EC 1.14.19.2
   Oleoyl-[acyl-carrier protein] + 2 H2O + an oxidized electron acceptor <-> Octadecanoyl-[acyl-carrier protein] + AH2 + dioxygen  (intracellular)
   Genes: F750_6176 or F750_2971

6. R08161 (MNXR60675_i), EC 1.14.19.2
   2 H2O + an oxidized electron acceptor + Hexadecenoyl-[acyl-carrier protein] <-> AH2 + dioxygen + palmitoyl-[acyl-carrier protein]  (intracellular)
   Genes: F750_6176

7. Hexadecanoyl-[acyl-carrier protein:malonyl-CoA C-acyltransferase(decarboxylating, oxoacyl- and enoyl-reducing and thioester-hydrolysing) (MNXR1836_i), EC 1.3.1.10, 2.3.1.85
   H(+) + trans-Hexadec-2-enoyl-[acp] + NADPH <-> NADP(+) + palmitoyl-[acyl-carrier protein]  (intracellular)
   Genes: F750_1295 or F750_1673

8. R07762 (MNXR36453_i), EC 2.3.1.179, 2.3.1.199, 2.3.1.41
   CO(2) + 3-Oxostearoyl-[acp] + holo-[acyl-carrier protein] <-> carboxyacetyl-[acyl-carrier protein] + palmitoyl-[acyl-carrier protein]  (intracellular)
   Genes: F750_2264 or F750_5765

9. Hexadecanoyl-[acyl-carrier protein]:malonyl-CoA C-acyltransferase(decarboxylating, oxoacyl- and enoyl-reducing) (MNXR1835_i), EC 1.3.1.9, 2.3.1.86
   H(+) + NADH(2-) + trans-Hexadec-2-enoyl-[acp] <-> NAD(+) + palmitoyl-[acyl-carrier protein]  (intracellular)
   Genes: F750_1673 or F750_1295

10. Tetradecanoyl-[acyl-carrier protein]:malonyl-CoA C-acyltransferase(decarboxylating, oxoacyl- and enoyl-reducing) (MNXR1831_i), EC 1.3.1.9, 2.3.1.86
   H(+) + NADH(2-) + trans-Tetradec-2-enoyl-[acp] <-> myristoyl-[acyl-carrier protein] + NAD(+)  (intracellular)
   Genes: F750_1673 or F750_1295

11. Tetradecanoyl-[acyl-carrier protein]:malonyl-CoA C-acyltransferase(decarboxylating, oxoacyl- and enoyl-reducing and thioester-hydrolysing) (MNXR1832_i), EC 1.3.1.10, 2.3.1.85
   H(+) + trans-Tetradec-2-enoyl-[acp] + NADPH <-> NADP(+) + myristoyl-[acyl-carrier protein]  (intracellular)
   Genes: F750_1295 or F750_1673

12. Tetradecanoyl-[acyl-carrier protein]:malonyl-[acyl-carrier-protein] C-acyltransferase (decarboxylating) (MNXR36129_i), EC 2.3.1.179, 2.3.1.180, 2.3.1.41, 2.3.1.85, 2.3.1.86
   CO(2) + 3-oxopalmitoyl-[acyl-carrier protein] + holo-[acyl-carrier protein] <-> carboxyacetyl-[acyl-carrier protein] + myristoyl-[acyl-carrier protein]  (intracellular)
   Genes: F750_2264 or F750_5765

13. Acyl-[acyl-carrier-protein]:malonyl-[acyl-carrier-protein] C-acyltransferase (decarboxylating) (MNXR36022_i), EC 2.3.1.179, 2.3.1.180, 2.3.1.41, 2.3.1.85, 2.3.1.86
   acetyl-[acyl-carrier protein] + carboxyacetyl-[acyl-carrier protein] <-> acetoacetyl-[acyl-carrier protein] + CO(2) + holo-[acyl-carrier protein]  (intracellular)
   Genes: F750_1291 or F750_2262 or F750_2264 or F750_5765

14. acetyl-CoA:[acyl-carrier-protein] S-acetyltransferase (MNXR35617_i), EC 2.3.1.179, 2.3.1.180, 2.3.1.38, 2.3.1.41, 2.3.1.85, 2.3.1.86
   CoA + acetyl-[acyl-carrier protein] <-> acetyl-CoA(4-) + holo-[acyl-carrier protein]  (intracellular)
   Genes: F750_1291 or F750_2262

15. dodecanoyl-[acyl-carrier-protein]:malonyl-[acyl-carrier-protein] C-acyltransferase (decarboxylating) (MNXR54913_i), EC 2.3.1.179, 2.3.1.180, 2.3.1.41, 2.3.1.85, 2.3.1.86
   CO(2) + 3-Oxotetradecanoyl-[acp] + holo-[acyl-carrier protein] <-> carboxyacetyl-[acyl-carrier protein] + a dodecanoyl-[acp]  (intracellular)
   Genes: F750_2264 or F750_5765

16. Dodecanoyl-[acyl-carrier protein]: malonyl-CoA C-acyltransferase(decarboxylating, oxoacyl- and enoyl-reducing and thioester-hydrolysing) (MNXR55309_i), EC 1.3.1.10, 2.3.1.85
   H(+) + trans-Dodec-2-enoyl-[acp] + NADPH <-> NADP(+) + a dodecanoyl-[acp]  (intracellular)
   Genes: F750_1295 or F750_1673

17. Dodecanoyl-[acyl-carrier protein]:malonyl-CoA C-acyltransferase(decarboxylating, oxoacyl- and enoyl-reducing) (MNXR55308_i), EC 1.3.1.9, 2.3.1.86
   H(+) + NADH(2-) + trans-Dodec-2-enoyl-[acp] <-> a dodecanoyl-[acp] + NAD(+)  (intracellular)
   Genes: F750_1673 or F750_1295

18. Decanoyl-[acyl-carrier protein]:malonyl-CoA C-acyltransferase(decarboxylating, oxoacyl- and enoyl-reducing) (MNXR1825_i), EC 1.3.1.9, 2.3.1.86
   H(+) + NADH(2-) + trans-Dec-2-enoyl-[acp] <-> decanoyl-[acyl-carrier protein] + NAD(+)  (intracellular)
   Genes: F750_1673 or F750_1295

19. Decanoyl-[acyl-carrier protein]:malonyl-CoA C-acyltransferase(decarboxylating, oxoacyl- and enoyl-reducing and thioester-hydrolysing) (MNXR1826_i), EC 1.3.1.10, 2.3.1.85
   H(+) + trans-Dec-2-enoyl-[acp] + NADPH <-> decanoyl-[acyl-carrier protein] + NADP(+)  (intracellular)
   Genes: F750_1295 or F750_1673

20. Decanoyl-[acyl-carrier protein]:malonyl-[acyl-carrier-protein] C-acyltransferase (decarboxylating) (MNXR36128_i), EC 2.3.1.179, 2.3.1.180, 2.3.1.41, 2.3.1.85, 2.3.1.86
   CO(2) + 3-Oxododecanoyl-[acp] + holo-[acyl-carrier protein] <-> decanoyl-[acyl-carrier protein] + carboxyacetyl-[acyl-carrier protein]  (intracellular)
   Genes: F750_2264 or F750_5765

21. Octanoyl-[acyl-carrier protein]:malonyl-[acyl-carrier-protein] C-acyltransferase (decarboxylating) (MNXR36127_i), EC 2.3.1.179, 2.3.1.180, 2.3.1.41, 2.3.1.85, 2.3.1.86
   CO(2) + 3-Oxodecanoyl-[acp] + holo-[acyl-carrier protein] <-> carboxyacetyl-[acyl-carrier protein] + octanoyl-[acyl-carrier protein]  (intracellular)
   Genes: F750_2264 or F750_5765

22. hexanoyl-[acyl-carrier protein]:malonyl-[acyl-carrier-protein] C-acyltransferase (decarboxylating) (MNXR36126_i), EC 2.3.1.179, 2.3.1.180, 2.3.1.41, 2.3.1.85, 2.3.1.86
   CO(2) + 3-Oxooctanoyl-[acp] + holo-[acyl-carrier protein] <-> carboxyacetyl-[acyl-carrier protein] + Hexanoyl-[acp]  (intracellular)
   Genes: F750_2264 or F750_5765

23. Hexanoyl-[acyl-carrier protein]:oxoacyl- and enoyl-reducing and thioester-hydrolysing) (MNXR1846_i), EC 1.3.1.10, 2.3.1.85
   H(+) + trans-Hex-2-enoyl-[acp] + NADPH <-> Hexanoyl-[acp] + NADP(+)  (intracellular)
   Genes: F750_1295 or F750_1673

24. Hexanoyl-[acyl-carrier protein]:malonyl-CoA C-acyltransferase(decarboxylating, oxoacyl- and enoyl-reducing) (MNXR1845_i), EC 1.3.1.9, 2.3.1.86
   H(+) + NADH(2-) + trans-Hex-2-enoyl-[acp] <-> Hexanoyl-[acp] + NAD(+)  (intracellular)
   Genes: F750_1673 or F750_1295

25. Octanoyl-[acyl-carrier protein]:malonyl-CoA C-acyltransferase(decarboxylating, oxoacyl- and enoyl-reducing) (MNXR1847_i), EC 1.3.1.9, 2.3.1.86
   H(+) + NADH(2-) + trans-Oct-2-enoyl-[acp] <-> NAD(+) + octanoyl-[acyl-carrier protein]  (intracellular)
   Genes: F750_1673 or F750_1295

26. Octanoyl-[acyl-carrier protein]:malonyl-CoA C-acyltransferase(decarboxylating, oxoacyl- and enoyl-reducing and thioester-hydrolysing) (MNXR1848_i), EC 1.3.1.10, 2.3.1.85
   H(+) + trans-Oct-2-enoyl-[acp] + NADPH <-> NADP(+) + octanoyl-[acyl-carrier protein]  (intracellular)
   Genes: F750_1295 or F750_1673

27. R07763 (MNXR192_i), EC 1.1.1.100
   H(+) + 3-Oxostearoyl-[acp] + NADPH <-> 3-Hydroxyoctadecanoyl-[acp] + NADP(+)  (intracellular)
   Genes: F750_0149 or F750_1094 or F750_1674 or F750_1693 or F750_3103 or F750_6683

28. (3R)-3-Hydroxypalmitoyl-[acyl-carrier-protein]:NADP+ oxidoreductase (MNXR190_i), EC 1.1.1.100, 2.3.1.85, 2.3.1.86
   H(+) + 3-oxopalmitoyl-[acyl-carrier protein] + NADPH <-> (3R)-3-Hydroxypalmitoyl-[acyl-carrier protein] + NADP(+)  (intracellular)
   Genes: F750_0149 or F750_1094 or F750_1674 or F750_1693 or F750_3103 or F750_6683

29. (3R)-3-Hydroxytetradecanoyl-[acyl-carrier-protein]:NADP+ oxidoreductase (MNXR188_i), EC 1.1.1.100, 2.3.1.85, 2.3.1.86
   H(+) + 3-Oxotetradecanoyl-[acp] + NADPH <-> (3R)-3-Hydroxytetradecanoyl-[acyl-carrier protein] + NADP(+)  (intracellular)
   Genes: F750_0149 or F750_1094 or F750_1674 or F750_1693 or F750_3103 or F750_6683

30. (3R)-3-Hydroxydodecanoyl-[acyl-carrier-protein]:NADP+ oxidoreductase (MNXR186_i), EC 1.1.1.100, 2.3.1.85, 2.3.1.86
   H(+) + 3-Oxododecanoyl-[acp] + NADPH <-> (R)-3-Hydroxydodecanoyl-[acp] + NADP(+)  (intracellular)
   Genes: F750_0149 or F750_1094 or F750_1674 or F750_1693 or F750_3103 or F750_6683

31. (3R)-3-Hydroxydecanoyl-[acyl-carrier-protein]:NADP+ oxidoreductase (MNXR185_i), EC 1.1.1.100, 2.3.1.85, 2.3.1.86
   H(+) + 3-Oxodecanoyl-[acp] + NADPH <-> (3R)-3-Hydroxydecanoyl-[acyl-carrier protein] + NADP(+)  (intracellular)
   Genes: F750_0149 or F750_1094 or F750_1674 or F750_1693 or F750_3103 or F750_6683

32. (3R)-3-Hydroxyoctanoyl-[acyl-carrier-protein]:NADP+ oxidoreductase (MNXR196_i), EC 1.1.1.100, 2.3.1.85, 2.3.1.86
   H(+) + 3-Oxooctanoyl-[acp] + NADPH <-> (3R)-3-Hydroxyoctanoyl-[acyl-carrier protein] + NADP(+)  (intracellular)
   Genes: F750_0149 or F750_1094 or F750_1674 or F750_1693 or F750_3103 or F750_6683

33. (3R)-3-Hydroxyhexanoyl-[acyl-carrier-protein]:NADP+ oxidoreductase (MNXR195_i), EC 1.1.1.100, 2.3.1.85, 2.3.1.86
   H(+) + 3-Oxohexanoyl-[acp] + NADPH <-> (R)-3-Hydroxyhexanoyl-[acp] + NADP(+)  (intracellular)
   Genes: F750_0149 or F750_1094 or F750_1674 or F750_1693 or F750_3103 or F750_6683

34. (3R)-3-Hydroxybutanoyl-[acyl-carrier protein]:NADP+ oxidoreductase (MNXR15709_i), EC 1.1.1.100, 2.3.1.85, 2.3.1.86
   H(+) + acetoacetyl-[acyl-carrier protein] + NADPH <-> NADP(+) + (3R)-3-Hydroxybutanoyl-[acyl-carrier protein]  (intracellular)
   Genes: F750_0149 or F750_1094 or F750_1674 or F750_1693 or F750_3103 or F750_6683

35. Malonyl-CoA:[acyl-carrier-protein] S-malonyltransferase (MNXR35619_i), EC 2.3.1.0, 2.3.1.39, 2.3.1.85, 2.3.1.86
   CoA + carboxyacetyl-[acyl-carrier protein] <-> malonyl-CoA(5-) + holo-[acyl-carrier protein]  (intracellular)
   Genes: F750_2261

36. Acetyl-CoA:carbon-dioxide ligase (ADP-forming) (MNXR358_i), EC 6.4.1.2
   H(+) + malonyl-CoA(5-) + ADP + phosphate <-> acetyl-CoA(4-) + ATP + bicarbonate  (intracellular)
   Genes: F750_2290 or F750_2604 or F750_4468

37. Palmitate:CoA ligase (AMP-forming) (MNXR2003_i), EC 6.2.1.12, 6.2.1.3
   diphosphate(3-) + AMP + palmitoyl-CoA <-> palmitate + CoA + ATP  (intracellular)
   Genes: F750_1503 or F750_1995 or F750_2379 or F750_3101 or F750_5996 or F750_6192

Genes: F750_1295, F750_1673, F750_6176, F750_2971, F750_2264, F750_5765, F750_0149, F750_1094, F750_1674, F750_1693, F750_3103, F750_6683, F750_1291, F750_2262, F750_2261, F750_1503, F750_1995, F750_2379, F750_3101, F750_5996, F750_6192, F750_2290, F750_2604, F750_4468